A KEGG organism pathway
Organism: Elusimicrobium posterum (Prokaryotes > Bacteria > Elusimicrobiota > Elusimicrobium)
Derived from the reference map by orthology, which does not show that the pathway is active here.
Only part of this genome's gene assignments is listed here.

Reactions
  meso-2,6-Diaminoheptanedioate => L-Lysine. meso-2,6-Diaminoheptanedioate <=> L-Lysine + CO2 (R00451, EC 4.1.1.20). Catalysed by diaminopimelate decarboxylase: Dip510_001984.
  L-Aspartate 4-semialdehyde => L-Homoserine. L-Homoserine + NAD+ <=> L-Aspartate 4-semialdehyde + NADH + H+ (R01773, EC 1.1.1.3). Catalysed by homoserine dehydrogenase: Dip510_001492.
  L-Aspartate 4-semialdehyde => L-Homoserine. L-Homoserine + NADP+ <=> L-Aspartate 4-semialdehyde + NADPH + H+ (R01775, EC 1.1.1.3). Catalysed by homoserine dehydrogenase: Dip510_001492.
  2,3,4,5-Tetrahydrodipicolinate => LL-2,6-Diaminoheptanedioate. LL-2,6-Diaminoheptanedioate + 2-Oxoglutarate <=> 2,3,4,5-Tetrahydrodipicolinate + L-Glutamate + H2O (R07613, EC 2.6.1.83). Catalysed by LL-diaminopimelate aminotransferase: Dip510_000936.
  L-Threonine => 2-Oxobutanoate. L-Threonine <=> 2-Oxobutanoate + Ammonia (R00996, EC 4.3.1.19). Catalysed by threonine dehydratase: Dip510_001891.
  D-Fructose 6-phosphate + D-Glyceraldehyde 3-phosphate <=> D-Erythrose 4-phosphate + D-Xylulose 5-phosphate (R01067, EC 2.2.1.1). Catalysed by transketolase: Dip510_000701.
  Sedoheptulose 7-phosphate + D-Glyceraldehyde 3-phosphate <=> D-Ribose 5-phosphate + D-Xylulose 5-phosphate (R01641, EC 2.2.1.1). Catalysed by transketolase: Dip510_000701.
  O-Phospho-L-homoserine => L-Threonine. O-Phospho-L-homoserine + H2O <=> L-Threonine + Orthophosphate (R01466, EC 4.2.3.1). Catalysed by threonine synthase: Dip510_000966, Dip510_001493.
  (R)-2-Methylmalate => 2-Methylmaleate. (R)-2-Methylmalate <=> 2-Methylmaleate + H2O (R03896, EC 4.2.1.35). Catalysed by 3-isopropylmalate/(R)-2-methylmalate dehydratase small subunit: Dip510_000017.
  2-Methylmaleate => D-erythro-3-Methylmalate. 2-Methylmaleate + H2O <=> D-erythro-3-Methylmalate (R03898, EC 4.2.1.35). Catalysed by 3-isopropylmalate/(R)-2-methylmalate dehydratase small subunit: Dip510_000017.
  alpha-Isopropylmalate => (2R,3S)-3-Isopropylmalate. (2R,3S)-3-Isopropylmalate <=> alpha-Isopropylmalate (R10170, EC 4.2.1.33). Catalysed by 3-isopropylmalate/(R)-2-methylmalate dehydratase small subunit: Dip510_000017.
  L-Serine => Pyruvate. L-Serine <=> Pyruvate + Ammonia (R00220, EC 4.3.1.19). Catalysed by threonine dehydratase: Dip510_001891.

This pathway is Biosynthesis of amino acids - Elusimicrobium posterum.
KEGG pathway epm01230
Class: Pathway map

Modules complete in this genome
  Lysine biosynthesis, DAP dehydrogenase pathway, aspartate => lysine (M00526)
  Lysine biosynthesis, DAP aminotransferase pathway, aspartate => lysine (M00527)
  Isoleucine biosynthesis, threonine => 2-oxobutanoate => isoleucine (M00570)
  Leucine biosynthesis, 2-oxoisovalerate => 2-oxoisocaproate (M00432)
